One subsystem of KBase model GCF_000746645.1, a genome-scale metabolic model of Acinetobacter baumannii: 5 reactions and 6 genes.
The model file names no subsystems; reactions are grouped by the subsystem or pathway that their identifiers have in BiGG, VMH, KEGG or MetaCyc, so a group may be only a fragment of its pathway.

reaction | equation | compartment | EC | gene rule | PMID
ammonium-hydroxide:NADP+ oxidoreductase | 3 NADH + 5 H+ + Nitrite -> 2 H2O + 3 NAD + NH3 | cytosol | 1.6.6.-, 1.7.1.15, 1.7.1.4 | IX87_RS21430 and IX87_RS21425 and IX87_RS21435 | -
carbonate hydro-lyase (carbon-dioxide-forming) | H+ + H2CO3 <-> H2O + CO2 | cytosol | 4.2.1.1 | IX87_RS12705 and IX87_RS00575 | -
nitric oxide, NAD(P)H2:oxygen oxidoreductase | NADH + 2 O2 + 2 NO <-> NAD + H+ + 2 Nitrate | cytosol | 1.14.12.17 | IX87_RS11890 | -
nitric oxide, NADPH2:oxygen oxidoreductase | NADPH + 2 O2 + 2 NO <-> NADP + H+ + 2 Nitrate | cytosol | 1.14.12.17 | IX87_RS11890 | -
Nitrite reductase (NAD(P)H) | 3 NADPH + 5 H+ + Nitrite -> 2 H2O + 3 NADP + NH3 | cytosol | 1.7.1.4 | IX87_RS21430 and IX87_RS21435 | -

Genes: IX87_RS21430, IX87_RS21425, IX87_RS21435, IX87_RS12705, IX87_RS00575, IX87_RS11890

Subsystem: Nitrogen metabolism